A KEGG organism pathway
Organism: Corynebacterium glutamicum B253 (Prokaryotes > Bacteria > Actinomycetota > Corynebacterium)
Projected from a reference pathway through KEGG orthologs, so not all of it need apply to this organism.

Reaction sequence 1:
1. UDP-glucose <=> UDP-alpha-D-galactose (R00291, EC 5.1.3.2). Catalysed by UDP-glucose 4-epimerase: SB89_01750, SB89_08735.
2. UDP-alpha-D-galactose <=> UDP-alpha-D-galactofuranose (R00505, EC 5.4.99.9). Catalysed by UDP-galactopyranose mutase: SB89_13610.

Further reactions:
alpha-D-Galactose => alpha-D-Galactose 1-phosphate. ATP + alpha-D-Galactose <=> ADP + alpha-D-Galactose 1-phosphate (R01092, EC 2.7.1.6). Catalysed by galactokinase: SB89_10220.
D-Tagatose 6-phosphate <=> D-Tagatose 1,6-bisphosphate. D-Tagatose 6-phosphate + ATP <=> D-Tagatose 1,6-bisphosphate + ADP (R03236, EC 2.7.1.11). Catalysed by ATP-dependent phosphofructokinase / diphosphate-dependent phosphofructokinase: SB89_06495.
alpha-D-Glucose <=> alpha-D-Glucose 6-phosphate. ATP + alpha-D-Glucose <=> ADP + alpha-D-Glucose 6-phosphate (R01786, EC 2.7.1.2). Catalysed by glucokinase: SB89_12475, SB89_10000.
Sucrose => D-Glucose + D-Fructose. Sucrose + H2O <=> D-Fructose + D-Glucose (R00801, EC 3.2.1.26). Catalysed by beta-fructofuranosidase: SB89_05810, SB89_12455.
Raffinose => Melibiose. Raffinose + H2O <=> Melibiose + D-Fructose (R02410, EC 3.2.1.26). Catalysed by beta-fructofuranosidase: SB89_05810, SB89_12455.
Stachyose => D-Gal alpha 1->6D-Gal alpha 1->6D-Glucose. Stachyose + H2O <=> D-Gal alpha 1->6D-Gal alpha 1->6D-Glucose + D-Fructose (R03635, EC 3.2.1.26). Catalysed by beta-fructofuranosidase: SB89_05810, SB89_12455.
D-Glucose 1-phosphate <=> UDP-glucose. UTP + D-Glucose 1-phosphate <=> Diphosphate + UDP-glucose (R00289, EC 2.7.7.9). Catalysed by UTP--glucose-1-phosphate uridylyltransferase: SB89_02080, SB89_04660.
D-Glucose 1-phosphate <=> alpha-D-Glucose 6-phosphate (R00959, EC 5.4.2.2). Catalysed by phosphoglucomutase: SB89_11920.

This pathway is Galactose metabolism - Corynebacterium glutamicum B253.
KEGG pathway cgx00052
Class: Metabolism > Carbohydrate metabolism

Modules complete in this genome:
UDP-Galf biosynthesis, UDP-Glc => UDP-Galf (M01004)
